Path2Models BMID000000141651: Glycerolipid metabolism
Organism: Wigglesworthia glossinidia endosymbiont of Glossina morsitans morsitans (Yale colony)
3 reactions and 4 genes.
The model assigns no subsystems; reactions are grouped by the KEGG pathway of their KEGG reaction, so a group may be only a fragment of its pathway. Arrows are two-way because the pipeline did not curate directions.

1. acyl-CoA:1-acyl-sn-glycerol-3-phosphate 2-O-acyltransferase, EC 2.3.1.51
   a 1,2-diacylglycerol-3-phosphate + CoA <=> 1-acyl-sn-glycerol 3-phosphate + acyl-CoA  (intracellular)
   Genes: WIGMOR_0259 or MetaCyc_GJU3_260_MONOMER
   KEGG R02241

2. acyl-CoA:sn-glycerol-3-phosphate 1-O-acyltransferase, EC 2.3.1.15
   CoA + 1-acyl-sn-glycerol 3-phosphate <=> acyl-CoA + sn-glycerol 3-phosphate(2-)  (intracellular)
   Genes: WIGMOR_0657 or MetaCyc_GJU3_658_MONOMER
   KEGG R00851

3. ATP:glycerol 3-phosphotransferase, EC 2.7.1.30
   H(+) + sn-glycerol 3-phosphate(2-) + ADP <=> ATP + alditol  (intracellular)
   KEGG R00847